penicillin breakdown in an organism or community that the file does not name
Subsystem of SRR9220455.asm1 (Gibbons-Lab/2021_microbiome_course_data), a genome-scale metabolic model of an organism or community that the file does not name. It holds 3 reactions and 4 genes.
The model file names no subsystems; reactions are grouped by the subsystem or pathway that their identifiers have in BiGG, VMH, KEGG or MetaCyc, so a group may be only a fragment of its pathway.

1. 6 aminopenicillanic acid transport via outer membrane porin
   6 Aminopenicillanic acid [extracellular space] ⇌ 6 Aminopenicillanic acid [periplasm]
   Genes: k141_123_16 or k141_124_62 or k141_17_37 or k141_98_70

2. Penicillin Amidase, EC 3.5.1.11
   H2O + Penicillin G C16H18N2O4S ⇌ 6 Aminopenicillanic acid + Phenylacetic acid  (periplasm)

3. Penicillin transport via outer membrane porin
   Penicillin G C16H18N2O4S [extracellular space] ⇌ Penicillin G C16H18N2O4S [periplasm]
   Genes: k141_123_16 or k141_124_62 or k141_17_37 or k141_98_70